2702.452 (emmamglass/bacterialvaginosis_interactions): Exchange and demand reactions
Organism: Gardnerella vaginalis
99 reactions.

Boundary reactions, extracellular, both ways: Ca2+; Oxaloacetate; Cl-; dAMP; Na+; K+; FADH2; hexadecanoyl-acp; Malonyl-CoA; TPP; L-Prolinylglycine; 5-Methyltetrahydrofolate; Selenocysteine; fructoselysine; Co3+; L-ala-L-leu; Sphinganine 1-phosphate; Catechol; Ala-Ala; Dethiobiotin; Sulfate; Tetradecenoyl-CoA; Farnesyldiphosphate; Supraene; Tetrathionate; Acetyl-ACP; Mg; L-alanine-D-glutamate-meso-2,6-diaminoheptanedioate-D-alanine; 3MOP; Mn2+; fe3; L-ala-L-gln; Quinolinate; UDP-N-acetylglucosamine; L-Malate; 3-Methyl-2-oxobutanoate; L-ala-L-his; Celloheptaose; Selenite; Farnesylfarnesylgeraniol; L-met-L-ala; Citrate; tetracosanoate; H2O; methymenaquinol 7; H+; Sulfite; L-Alanine; L-Arginine; L-Asparagine; L-Aspartate; L-Cysteine; L-Glutamine; L-Glutamate; Glycine; L-Histidine; L-Isoleucine; L-Leucine; L-Lysine; L-Methionine; L-Phenylalanine; L-Proline; L-Serine; L-Threonine; L-Tryptophan; L-Tyrosine; L-Valine; D-Glucose; Co2+; Fe2+; Dihydropteroate; Galactose; Phosphopantetheine; 4MOP; Dephospho-CoA; Putrescine; N-Acetylputrescine; Succinate; Niacin; 4-Hydroxybutanoate; Pantoate; Prephenate; 2-Hydroxybutyrate; Cellotetraose; PACT; LL-2,6-Diaminopimelate; Citrulline; 5-10-Methylenetetrahydrofolate; 2-Dehydropantoate; N-Acetyl-D-glucosamine1-phosphate; FAD; NH3; Nitrite; Sarcosine; Selenate; O2; 6-hydroxymethyl dihydropterin; N2.

Boundary reactions, cytosol, leaves the system: Biomass.